One subsystem of gapseq_com (YunliEricHsieh/IMIC), a genome-scale metabolic model of an organism or community that the file does not name: 5240 reactions and 2820 genes (part 3 of 25).
The model file names no subsystems; reactions are grouped by the subsystem or pathway that their identifiers have in BiGG, VMH, KEGG or MetaCyc, so a group may be only a fragment of its pathway.

reaction | equation | compartment | EC | gene rule | PMID
D-galacturonate transport via proton symport, reversible | H+-c0 [c 8] + D-Galacturonate-c0 [c 8] → H+-e0 [extracellular space] + D-Galacturonate-e0 [extracellular space] | several | - | HLX50_07305 | -
D-galacturonate transport via proton symport, reversible | H+-e0 [extracellular space] + D-Galacturonate-e0 [extracellular space] → H+-c0 [c 8] + D-Galacturonate-c0 [c 8] | several | - | HLX50_22775 and HLX50_22770 | -
TRANS-RXNBWI-115572.ce.maizeexp.XANTHOSINE_XANTHOSINE | H+-c0 [c 8] + Xanthosine-c0 [c 8] → H+-e0 [extracellular space] + Xanthosine-e0 [extracellular space] | several | - | HLX50_12035 | -
TRANS-RXNBWI-115572.ce.maizeexp.XANTHOSINE_XANTHOSINE | H+-e0 [extracellular space] + Xanthosine-e0 [extracellular space] → H+-c0 [c 8] + Xanthosine-c0 [c 8] | several | - | HLX50_10260 | -
MNXM1103769 transport by diffusion | Xanthosine-c0 [c 8] → Xanthosine-e0 [extracellular space] | several | - | - | -
MNXR189026_c2 | H+-e0 [extracellular space] + Xanthosine-e0 [extracellular space] → MNXM1 [cytosol_2] + MNXM1103769 [cytosol_2] | several | - | HLX44_RS13430 or HLX44_RS16650 | -
MNXR189026_c2_r | MNXM1 [cytosol_2] + MNXM1103769 [cytosol_2] → H+-e0 [extracellular space] + Xanthosine-e0 [extracellular space] | several | - | HLX44_RS08970 | -
MNXR189026_c3 | H+-e0 [extracellular space] + Xanthosine-e0 [extracellular space] → MNXM1 [cytosol_3] + MNXM1103769 [cytosol_3] | several | - | HLX45_00780 | -
MNXR189026_c3_r | MNXM1 [cytosol_3] + MNXM1103769 [cytosol_3] → H+-e0 [extracellular space] + Xanthosine-e0 [extracellular space] | several | - | HLX45_14315 | -
MNXR189026_c9 | H+-e0 [extracellular space] + Xanthosine-e0 [extracellular space] → MNXM1 [cytosol_9] + MNXM1103769 [cytosol_9] | several | - | - | -
MNXR189026_c9_r | MNXM1 [cytosol_9] + MNXM1103769 [cytosol_9] → H+-e0 [extracellular space] + Xanthosine-e0 [extracellular space] | several | - | HLX52_11000 | -
MNXR189026_c4 | H+-e0 [extracellular space] + Xanthosine-e0 [extracellular space] → MNXM1 [cytosol_4] + MNXM1103769 [cytosol_4] | several | - | HLX46_RS03830 | -
MNXR189026_c4_r | MNXM1 [cytosol_4] + MNXM1103769 [cytosol_4] → H+-e0 [extracellular space] + Xanthosine-e0 [extracellular space] | several | - | HLX46_RS03370 or HLX46_RS14420 | -
MNXR189026_c11 | H+-e0 [extracellular space] + Xanthosine-e0 [extracellular space] → MNXM1 [cytosol_11] + MNXM1103769 [cytosol_11] | several | - | HRD57_01940 | -
MNXR189026_c11_r | MNXM1 [cytosol_11] + MNXM1103769 [cytosol_11] → H+-e0 [extracellular space] + Xanthosine-e0 [extracellular space] | several | - | HRD57_09705 | -
MNXR189026_c7 | H+-e0 [extracellular space] + Xanthosine-e0 [extracellular space] → MNXM1 [cytosol_7] + MNXM1103769 [cytosol_7] | several | - | HLX49_RS00085 | -
MNXR189026_c7_r | MNXM1 [cytosol_7] + MNXM1103769 [cytosol_7] → H+-e0 [extracellular space] + Xanthosine-e0 [extracellular space] | several | - | HLX49_RS00955 or HLX49_RS10760 | -
MNXR189026_c6 | H+-e0 [extracellular space] + Xanthosine-e0 [extracellular space] → MNXM1 [cytosol_6] + MNXM1103769 [cytosol_6] | several | - | HLX48_RS07160 and HLX48_RS07155 | -
MNXR189026_c6_r | MNXM1 [cytosol_6] + MNXM1103769 [cytosol_6] → H+-e0 [extracellular space] + Xanthosine-e0 [extracellular space] | several | - | HLX48_RS03945 or HLX48_RS13845 or HLX48_RS14325 | -
MNXR189026_c14 | H+-e0 [extracellular space] + Xanthosine-e0 [extracellular space] → MNXM1 [cytosol_14] + MNXM1103769 [cytosol_14] | several | - | HLV39_RS09485 | -
MNXR189026_c14_r | MNXM1 [cytosol_14] + MNXM1103769 [cytosol_14] → H+-e0 [extracellular space] + Xanthosine-e0 [extracellular space] | several | - | - | -
MNXR189026_c10 | H+-e0 [extracellular space] + Xanthosine-e0 [extracellular space] → MNXM1 [cytosol_10] + MNXM1103769 [cytosol_10] | several | - | HLX51_05115 | -
MNXR189026_c10_r | MNXM1 [cytosol_10] + MNXM1103769 [cytosol_10] → H+-e0 [extracellular space] + Xanthosine-e0 [extracellular space] | several | - | HLX51_02735 | -
MNXR189026_c5 | H+-e0 [extracellular space] + Xanthosine-e0 [extracellular space] → MNXM1 [cytosol_5] + MNXM1103769 [cytosol_5] | several | - | HLX47_RS07090 | -
MNXR189026_c5_r | MNXM1 [cytosol_5] + MNXM1103769 [cytosol_5] → H+-e0 [extracellular space] + Xanthosine-e0 [extracellular space] | several | - | HLX47_RS11605 | -
MNXR189026_c12 | H+-e0 [extracellular space] + Xanthosine-e0 [extracellular space] → MNXM1 [cytosol_12] + MNXM1103769 [cytosol_12] | several | - | HLV32_RS09550 | -
MNXR189026_c12_r | MNXM1 [cytosol_12] + MNXM1103769 [cytosol_12] → H+-e0 [extracellular space] + Xanthosine-e0 [extracellular space] | several | - | HLV32_RS11785 | -
MNXR189026_c13 | H+-e0 [extracellular space] + Xanthosine-e0 [extracellular space] → MNXM1 [cytosol_13] + MNXM1103769 [cytosol_13] | several | - | HLV40_RS09005 | -
MNXR189026_c13_r | MNXM1 [cytosol_13] + MNXM1103769 [cytosol_13] → H+-e0 [extracellular space] + Xanthosine-e0 [extracellular space] | several | - | HLV40_RS08150 | -
MNXR189026_c1 | H+-e0 [extracellular space] + Xanthosine-e0 [extracellular space] → MNXM1 [cytosol_1] + MNXM1103769 [cytosol_1] | several | - | HLX43_04165 | -
MNXR189026_c1_r | MNXM1 [cytosol_1] + MNXM1103769 [cytosol_1] → H+-e0 [extracellular space] + Xanthosine-e0 [extracellular space] | several | - | HLX43_09430 | -
L-arabinose transport via proton antiport (periplasm) | L-Arabinose-c0 [c 8] + H+-e0 [extracellular space] → H+-c0 [c 8] + L-Arabinose-e0 [extracellular space] | several | - | HLX50_04290 | -
TRANS-RXN0-244.cp | H+-c0 [c 8] + Cd2+-e0 [extracellular space] → Cd2+-c0 [c 8] + H+-e0 [extracellular space] | several | - | HLX50_12750 or HLX50_12775 | -
L-arginine transport out via proton antiport (cytoplasm to periplasm) | L-Arginine-c0 [c 8] + H+-e0 [extracellular space] → H+-c0 [c 8] + L-Arginine-e0 [extracellular space] | several | - | HLX50_04290 | -
TRANS-RXN-99.cp | H+-c0 [c 8] + Choline-c0 [c 8] → H+-e0 [extracellular space] + Choline-e0 [extracellular space] | several | - | HLX50_19340 | -
TRANS-RXN0-244.cp | Cd2+-c0 [c 8] + H+-e0 [extracellular space] → H+-c0 [c 8] + Cd2+-e0 [extracellular space] | several | - | HLX50_04290 | -
cobalt (Co+2) transport out via proton antiport (periplasm) | 2 H+-c0 [c 8] + Co2+-e0 [extracellular space] → Co2+-c0 [c 8] + 2 H+-e0 [extracellular space] | several | - | HLX50_21105 or HLX50_22315 | -
TRANS-RXN-99.cp | H+-e0 [extracellular space] + Choline-e0 [extracellular space] → H+-c0 [c 8] + Choline-c0 [c 8] | several | - | - | -
L-carnitine outward transport (H+ antiport) | H+-c0 [c 8] + Carnitine-c0 [c 8] → H+-e0 [extracellular space] + Carnitine-e0 [extracellular space] | several | - | HLX50_21105 or HLX50_22315 | -
L-carnitine outward transport (H+ antiport) | H+-e0 [extracellular space] + Carnitine-e0 [extracellular space] → H+-c0 [c 8] + Carnitine-c0 [c 8] | several | - | HLX50_03260 or HLX50_14990 or HLX50_20295 or HLX50_22670 | -
copper transport out via proton antiport | H+-c0 [c 8] + Cu2+-e0 [extracellular space] → Cu2+-c0 [c 8] + H+-e0 [extracellular space] | several | - | HLX50_21105 or HLX50_22315 | -
cobalt (Co+2) transport out via proton antiport (periplasm) | Co2+-c0 [c 8] + 2 H+-e0 [extracellular space] → 2 H+-c0 [c 8] + Co2+-e0 [extracellular space] | several | - | - | -
Cyanate transport via proton symport (periplasm) | H+-c0 [c 8] + Cyanate-c0 [c 8] → H+-e0 [extracellular space] + Cyanate-e0 [extracellular space] | several | - | - | -
copper transport out via proton antiport | Cu2+-c0 [c 8] + H+-e0 [extracellular space] → H+-c0 [c 8] + Cu2+-e0 [extracellular space] | several | - | HLX50_03260 or HLX50_14990 or HLX50_20295 or HLX50_22670 | -
deoxyguanosine transport in via proton symport (periplasm) | H+-c0 [c 8] + Deoxyguanosine-c0 [c 8] → H+-e0 [extracellular space] + Deoxyguanosine-e0 [extracellular space] | several | - | - | -
Cyanate transport via proton symport (periplasm) | H+-e0 [extracellular space] + Cyanate-e0 [extracellular space] → H+-c0 [c 8] + Cyanate-c0 [c 8] | several | - | HLX50_03260 or HLX50_14990 or HLX50_20295 or HLX50_22670 | -
D-lactate transport via proton symport (periplasm) | H+-c0 [c 8] + D-Lactate-c0 [c 8] → H+-e0 [extracellular space] + D-Lactate-e0 [extracellular space] | several | - | - | -
deoxyguanosine transport in via proton symport (periplasm) | H+-e0 [extracellular space] + Deoxyguanosine-e0 [extracellular space] → H+-c0 [c 8] + Deoxyguanosine-c0 [c 8] | several | - | HLX50_03260 or HLX50_14990 or HLX50_20295 or HLX50_22670 | -
ferrichrome transport via ton system (extracellular) | H+-c0 [c 8] → H+-e0 [extracellular space] + Ferrichrome-e0 [extracellular space] | several | - | HLX50_02890 or HLX50_04960 | -
D-lactate transport via proton symport (periplasm) | H+-e0 [extracellular space] + D-Lactate-e0 [extracellular space] → H+-c0 [c 8] + D-Lactate-c0 [c 8] | several | - | HLX50_03260 or HLX50_14990 or HLX50_20295 or HLX50_22670 | -
TRANS-RXN-24.cp | H+-c0 [c 8] + LACT-c0 [c 8] → H+-e0 [extracellular space] + LACT-e0 [extracellular space] | several | - | HLX50_05355 or HLX50_09775 or HLX50_10420 or HLX50_18945 or HLX50_19225 | -
TRANS-RXN-24.cp | H+-e0 [extracellular space] + LACT-e0 [extracellular space] → H+-c0 [c 8] + LACT-c0 [c 8] | several | - | HLX50_20255 | -
TRANS-RXN-82.cp | LACT-c0 [c 8] + H+-e0 [extracellular space] → H+-c0 [c 8] + LACT-e0 [extracellular space] | several | - | HLX50_08340 | -
MNXR188314_c2 | LACT-e0 [extracellular space] + H2O [cytosol_2] + MNXM3 [cytosol_2] → MNXM1 [cytosol_2] + MNXM9 [cytosol_2] + MNXM40333 [cytosol_2] + MNXM1104434 [cytosol_2] | several | - | HLX44_RS03165 or HLX44_RS07920 or HLX44_RS17055 or HLX44_RS18790 or HLX44_RS21535 or HLX44_RS23210 | -
MNXR188320_c2 | H+-e0 [extracellular space] + MNXM1104434 [cytosol_2] → LACT-e0 [extracellular space] + MNXM1 [cytosol_2] | several | - | HLX44_RS11325 | -
MNXR188317_c2 | H+-e0 [extracellular space] + LACT-e0 [extracellular space] → MNXM1 [cytosol_2] + MNXM1104434 [cytosol_2] | several | - | HLX44_RS11390 | -
MNXR188317_c2_r | MNXM1 [cytosol_2] + MNXM1104434 [cytosol_2] → H+-e0 [extracellular space] + LACT-e0 [extracellular space] | several | - | HLX44_RS22860 | -
MNXR145408_c2 | LACT-e0 [extracellular space] + MNXM73 [cytosol_2] → MNXM23 [cytosol_2] + MNXM1106813 [cytosol_2] | several | - | HLX44_RS15915 | -
MNXR103385_c2_r | MNXM1 [cytosol_2] + MNXM23 [cytosol_2] → H+-e0 [extracellular space] + Pyruvate-e0 [extracellular space] | several | - | HLX44_RS00125 or HLX44_RS09885 or HLX44_RS16630 | -
ferrichrome transport via ton system (extracellular) | H+-e0 [extracellular space] + Ferrichrome-e0 [extracellular space] → H+-c0 [c 8] | several | - | HLX50_08245 | -
nickle (Ni+2) transport out via proton antiport (periplasm) | 2 H+-c0 [c 8] + Ni2+-e0 [extracellular space] → Ni2+-c0 [c 8] + 2 H+-e0 [extracellular space] | several | - | HLX50_01535 | -
nickle (Ni+2) transport out via proton antiport (periplasm) | Ni2+-c0 [c 8] + 2 H+-e0 [extracellular space] → 2 H+-c0 [c 8] + Ni2+-e0 [extracellular space] | several | - | HLX50_06800 and (HLX50_20980 or HLX50_20985) | -
TRANS-RXN0-200.cp | 2 H+-c0 [c 8] + Zn2+-e0 [extracellular space] → Zn2+-c0 [c 8] + 2 H+-e0 [extracellular space] | several | - | HLX50_20470 | -
succinate transport out via proton antiport (periplasm) | Succinate-c0 [c 8] + H+-e0 [extracellular space] → H+-c0 [c 8] + Succinate-e0 [extracellular space] | several | - | HLX50_05355 or HLX50_09775 or HLX50_10420 or HLX50_18945 or HLX50_19225 | -
TRANS-RXNAVI-26524.ce.brachyexp.TREHALOSE_TREHALOSE | H+-c0 [c 8] + TRHL-c0 [c 8] → H+-e0 [extracellular space] + TRHL-e0 [extracellular space] | several | - | HLX50_20470 | -
TRANS-RXNAVI-26524.ce.brachyexp.TREHALOSE_TREHALOSE | H+-e0 [extracellular space] + TRHL-e0 [extracellular space] → H+-c0 [c 8] + TRHL-c0 [c 8] | several | - | HLX50_07260 | -
Thiamine transporter | H+-c0 [c 8] + Thiamin-c0 [c 8] → H+-e0 [extracellular space] + Thiamin-e0 [extracellular space] | several | - | HLX50_20470 | -
TRANS-RXN0-200.cp | Zn2+-c0 [c 8] + 2 H+-e0 [extracellular space] → 2 H+-c0 [c 8] + Zn2+-e0 [extracellular space] | several | - | HLX50_20965 | -
TRANS-RXNAVI-26524.ce.brachyexp.CPD-3609_CPD-3609 | H+-c0 [c 8] + Maltose-c0 [c 8] → H+-e0 [extracellular space] + Maltose-e0 [extracellular space] | several | - | HLX50_20060 | -
TRANS-RXNAVI-26524.ce.brachyexp.CPD-3609_CPD-3609 | H+-e0 [extracellular space] + Maltose-e0 [extracellular space] → H+-c0 [c 8] + Maltose-c0 [c 8] | several | - | HLX50_07260 | -
TRANS-RXNBWI-115637.ce.maizeexp.GLN_GLN | H+-c0 [c 8] + L-Glutamine-c0 [c 8] → H+-e0 [extracellular space] + L-Glutamine-e0 [extracellular space] | several | - | HLX50_10025 or HLX50_10990 or HLX50_11235 or HLX50_18875 or HLX50_19980 or HLX50_21705 | -
Thiamine transporter | H+-e0 [extracellular space] + Thiamin-e0 [extracellular space] → H+-c0 [c 8] + Thiamin-c0 [c 8] | several | - | HLX50_07260 | -
D-fructose transport in via proton symport | H+-c0 [c 8] + D-Fructose-c0 [c 8] → H+-e0 [extracellular space] + D-Fructose-e0 [extracellular space] | several | - | HLX50_20295 | -
TRANS-RXNBWI-115637.ce.maizeexp.GLN_GLN | H+-e0 [extracellular space] + L-Glutamine-e0 [extracellular space] → H+-c0 [c 8] + L-Glutamine-c0 [c 8] | several | - | HLX50_05060 | -
TRANS-RXNBWI-115637.ce.maizeexp.CYS_CYS | H+-c0 [c 8] + L-Cysteine-c0 [c 8] → H+-e0 [extracellular space] + L-Cysteine-e0 [extracellular space] | several | - | HLX50_21030 | -
D-fructose transport in via proton symport | H+-e0 [extracellular space] + D-Fructose-e0 [extracellular space] → H+-c0 [c 8] + D-Fructose-c0 [c 8] | several | - | HLX50_20470 | -
Salicin transport via proton symport | H+-c0 [c 8] + Salicin-c0 [c 8] → H+-e0 [extracellular space] + Salicin-e0 [extracellular space] | several | - | HLX50_22355 | -
TRANS-RXNBWI-115637.ce.maizeexp.CYS_CYS | H+-e0 [extracellular space] + L-Cysteine-e0 [extracellular space] → H+-c0 [c 8] + L-Cysteine-c0 [c 8] | several | - | - | -
Itaconate transport via proton symport | 2 H+-c0 [c 8] + Itaconate-c0 [c 8] → 2 H+-e0 [extracellular space] + Itaconate-e0 [extracellular space] | several | - | HLX50_22365 | -
Itaconate transport via proton symport | 2 H+-e0 [extracellular space] + Itaconate-e0 [extracellular space] → 2 H+-c0 [c 8] + Itaconate-c0 [c 8] | several | - | HLX50_10095 or HLX50_22520 | -
D-Arabinose transport via proton symport | H+-c0 [c 8] + D-Arabinose-c0 [c 8] → H+-e0 [extracellular space] + D-Arabinose-e0 [extracellular space] | several | - | HLX50_22930 | -
Mitochondrial ornithine carrier protein | Ornithine-c0 [c 8] + H+-e0 [extracellular space] → H+-c0 [c 8] + Ornithine-e0 [extracellular space] | several | - | HLX50_01535 | -
Cellobiose transport via proton symport | H+-c0 [c 8] + CELB-c0 [c 8] → H+-e0 [extracellular space] + CELB-e0 [extracellular space] | several | - | HLX50_08055 | -
L-lactate transport out via proton antiport | L-Lactate-c0 [c 8] + H+-e0 [extracellular space] → H+-c0 [c 8] + L-Lactate-e0 [extracellular space] | several | - | HLX50_09770 or HLX50_23190 | -
5-Methylthio-D-ribose transport in/out via proton symport | H+-c0 [c 8] + 5-Methylthio-D-ribose-c0 [c 8] → H+-e0 [extracellular space] + 5-Methylthio-D-ribose-e0 [extracellular space] | several | - | - | -
FUMt3 | Fumarate-c0 [c 8] + H+-e0 [extracellular space] → H+-c0 [c 8] + Fumarate-e0 [extracellular space] | several | - | HLX50_09280 | -
propionate transp or t in via proton symp or t | H+-c0 [c 8] + Propionate-c0 [c 8] → H+-e0 [extracellular space] + Propionate-e0 [extracellular space] | several | - | - | -
propionate transp or t in via proton symp or t | H+-e0 [extracellular space] + Propionate-e0 [extracellular space] → H+-c0 [c 8] + Propionate-c0 [c 8] | several | - | - | -
CO transporter via diffusion | H+-c0 [c 8] + CO-e0 [extracellular space] → CO-c0 [c 8] + H+-e0 [extracellular space] | several | - | - | -
D-Glucosamine transport via proton antiport | GLUM-c0 [c 8] + H+-e0 [extracellular space] → H+-c0 [c 8] + GLUM-e0 [extracellular space] | several | - | HLX50_10095 or HLX50_22520 | -
MNXR188093_c2 | GLUM-e0 [extracellular space] + MNXM73 [cytosol_2] → MNXM23 [cytosol_2] + MNXM1104065 [cytosol_2] | several | - | HLX44_RS05155 or HLX44_RS11090 or HLX44_RS11180 or HLX44_RS16890 or HLX44_RS16855 or HLX44_RS18660 or HLX44_RS19745 | -
MNXR151649_c2_r | MNXM23 [cytosol_2] + MNXM733262 [cytosol_2] → MNXM73 [cytosol_2] + MNXM727871 [extracellular space] | several | - | HLX44_RS03590 | -
MNXR151649_c2 | MNXM73 [cytosol_2] + MNXM727871 [extracellular space] → MNXM23 [cytosol_2] + MNXM733262 [cytosol_2] | several | - | HLX44_RS00525 or HLX44_RS05345 or HLX44_RS13765 or HLX44_RS16780 or HLX44_RS17450 | -
MNXR151649_c7 | MNXM727871 [extracellular space] + MNXM73 [cytosol_7] → MNXM23 [cytosol_7] + MNXM733262 [cytosol_7] | several | - | HLX49_RS00085 and HLX49_RS00090 | -
MNXR151649_c7_r | MNXM23 [cytosol_7] + MNXM733262 [cytosol_7] → MNXM727871 [extracellular space] + MNXM73 [cytosol_7] | several | - | HLX49_RS02090 | -
MNXR188930_c7 | TRHL-e0 [extracellular space] + MNXM73 [cytosol_7] → MNXM23 [cytosol_7] + MNXM448 [cytosol_7] | several | - | HLX49_RS06380 or HLX49_RS08325 or HLX49_RS10435 | -
MNXR188131_c7 | D-Glucose-e0 [extracellular space] + MNXM73 [cytosol_7] → MNXM23 [cytosol_7] + MNXM1105858 [cytosol_7] | several | - | HLX49_RS16415 | -
MNXR96586_c7 | CELB-e0 [extracellular space] + MNXM73 [cytosol_7] → MNXM23 [cytosol_7] + MNXM1107797 [cytosol_7] | several | - | HLX49_RS00460 or HLX49_RS02770 or HLX49_RS06130 or HLX49_RS07020 or HLX49_RS14290 or HLX49_RS16515 | -
MNXR153611_c7 | D-Fructose-e0 [extracellular space] + MNXM73 [cytosol_7] → MNXM23 [cytosol_7] + MNXM1104787 [cytosol_7] | several | - | HLX49_RS00735 or HLX49_RS01010 or HLX49_RS09185 or HLX49_RS10945 | -
MNXR188093_c7 | GLUM-e0 [extracellular space] + MNXM73 [cytosol_7] → MNXM23 [cytosol_7] + MNXM1104065 [cytosol_7] | several | - | HLX49_RS03360 or HLX49_RS11660 | -
MNXR188359_c7 | Maltose-e0 [extracellular space] + MNXM73 [cytosol_7] → MNXM23 [cytosol_7] + MNXM1104316 [cytosol_7] | several | - | HLX49_RS13785 or HLX49_RS14670 | -
MNXR145538_c7 | D-Mannose-e0 [extracellular space] + MNXM73 [cytosol_7] → MNXM23 [cytosol_7] + MNXM1105857 [cytosol_7] | several | - | HLX49_RS12505 | -
MNXR145659_c7 | D-Mannitol-e0 [extracellular space] + MNXM73 [cytosol_7] → MNXM23 [cytosol_7] + MNXM90126 [cytosol_7] | several | - | HLX49_RS00115 or HLX49_RS01520 or HLX49_RS04115 or HLX49_RS11040 or HLX49_RS14570 | -
MNXR104266_c7 | Salicin-e0 [extracellular space] + MNXM73 [cytosol_7] → MNXM23 [cytosol_7] + MNXM3356 [cytosol_7] | several | - | (HLX49_RS01825 and HLX49_RS09000 and HLX49_RS08990) or HLX49_RS13940 | -
MNXR146497_c7 | MNXM1104180 [extracellular space] + MNXM73 [cytosol_7] → MNXM23 [cytosol_7] + MNXM725918 [cytosol_7] | several | - | HLX49_RS15980 | -
MNXR135824_c7 | D-Fructose-e0 [extracellular space] + MNXM73 [cytosol_7] → MNXM23 [cytosol_7] + MNXM1107898 [cytosol_7] | several | - | HLX49_RS09335 | -
MNXR145408_c7 | LACT-e0 [extracellular space] + MNXM73 [cytosol_7] → MNXM23 [cytosol_7] + MNXM1106813 [cytosol_7] | several | - | HLX49_RS04125 | -
MNXR188930_c2 | TRHL-e0 [extracellular space] + MNXM73 [cytosol_2] → MNXM23 [cytosol_2] + MNXM448 [cytosol_2] | several | - | HLX44_RS21040 | -
MNXR188131_c2 | D-Glucose-e0 [extracellular space] + MNXM73 [cytosol_2] → MNXM23 [cytosol_2] + MNXM1105858 [cytosol_2] | several | - | HLX44_RS04150 or HLX44_RS04220 or HLX44_RS09055 or HLX44_RS14605 or HLX44_RS14965 or HLX44_RS19720 | -
MNXR190529_c2 | MNXM73 [cytosol_2] + MNXM1105935 [extracellular space] → MNXM23 [cytosol_2] + MNXM1105999 [cytosol_2] | several | - | HLX44_RS15720 | -
MNXR96586_c2 | CELB-e0 [extracellular space] + MNXM73 [cytosol_2] → MNXM23 [cytosol_2] + MNXM1107797 [cytosol_2] | several | - | HLX44_RS19445 | -
MNXR153611_c2 | D-Fructose-e0 [extracellular space] + MNXM73 [cytosol_2] → MNXM23 [cytosol_2] + MNXM1104787 [cytosol_2] | several | - | HLX44_RS09885 or HLX44_RS16630 or HLX44_RS17605 or HLX44_RS19490 | -
MNXR188359_c2 | Maltose-e0 [extracellular space] + MNXM73 [cytosol_2] → MNXM23 [cytosol_2] + MNXM1104316 [cytosol_2] | several | - | HLX44_RS14300 or HLX44_RS17865 or HLX44_RS19445 | -
MNXR145538_c2 | D-Mannose-e0 [extracellular space] + MNXM73 [cytosol_2] → MNXM23 [cytosol_2] + MNXM1105857 [cytosol_2] | several | - | (HLX44_RS02235 or HLX44_RS11055 or HLX44_RS20185) and (HLX44_RS02240 or HLX44_RS06470 or HLX44_RS10960 or HLX44_RS11050 or HLX44_RS12095 or HLX44_RS12100 or HLX44_RS14485 or HLX44_RS14480 or HLX44_RS17625) and HLX44_RS09475 | -
MNXR145659_c2 | D-Mannitol-e0 [extracellular space] + MNXM73 [cytosol_2] → MNXM23 [cytosol_2] + MNXM90126 [cytosol_2] | several | - | HLX44_RS03770 | -
MNXR104266_c2 | Salicin-e0 [extracellular space] + MNXM73 [cytosol_2] → MNXM23 [cytosol_2] + MNXM3356 [cytosol_2] | several | - | HLX44_RS09845 | -
MNXR146497_c2 | MNXM73 [cytosol_2] + MNXM1104180 [extracellular space] → MNXM23 [cytosol_2] + MNXM725918 [cytosol_2] | several | - | HLX44_RS05155 | -
MNXR135824_c2 | D-Fructose-e0 [extracellular space] + MNXM73 [cytosol_2] → MNXM23 [cytosol_2] + MNXM1107898 [cytosol_2] | several | - | HLX44_RS01500 | -
MNXR192039_c2 | MNXM73 [cytosol_2] + MNXM736685 [extracellular space] → MNXM23 [cytosol_2] + MNXM1104463 [cytosol_2] | several | - | HLX44_RS11485 | -
rxn90046_c2 | MNXM1 [cytosol_2] + MNXM73 [cytosol_2] + MNXM1105934 [extracellular space] → MNXM23 [cytosol_2] + MNXM1107574 [cytosol_2] | several | - | HLX44_RS06170 | -
MNXR188093_c3 | GLUM-e0 [extracellular space] + MNXM73 [cytosol_3] → MNXM23 [cytosol_3] + MNXM1104065 [cytosol_3] | several | - | HLX45_08945 | -
MNXR103385_c3_r | MNXM1 [cytosol_3] + MNXM23 [cytosol_3] → H+-e0 [extracellular space] + Pyruvate-e0 [extracellular space] | several | - | HLX45_05920 | -
TRANS-RXNAVI-26524.ce.brachyexp.GLYCEROL_GLYCEROL | H+-e0 [extracellular space] + Glycerol-e0 [extracellular space] → H+-c0 [c 8] + Glycerol-c0 [c 8] | several | - | HLX50_10095 or HLX50_22520 | -
Butyrate transport via proton symport, reversible | H+-c0 [c 8] + Butyrate-c0 [c 8] → H+-e0 [extracellular space] + Butyrate-e0 [extracellular space] | several | - | - | -
Salicin transport via proton symport | H+-e0 [extracellular space] + Salicin-e0 [extracellular space] → H+-c0 [c 8] + Salicin-c0 [c 8] | several | - | HLX50_10095 or HLX50_22520 | -
D-Arabinose transport via proton symport | H+-e0 [extracellular space] + D-Arabinose-e0 [extracellular space] → H+-c0 [c 8] + D-Arabinose-c0 [c 8] | several | - | HLX50_10095 or HLX50_22520 | -
Cellobiose transport via proton symport | H+-e0 [extracellular space] + CELB-e0 [extracellular space] → H+-c0 [c 8] + CELB-c0 [c 8] | several | - | HLX50_22775 and HLX50_22770 | -
L-glutamine transport in via proton antiport (vacuolar) | L-Glutamine-c0 [c 8] + H+-e0 [extracellular space] → H+-c0 [c 8] + L-Glutamine-e0 [extracellular space] | several | - | HLX50_21315 | -
ATP phosphohydrolase (polar-amino-acid-importing) | ATP-c0 [c 8] + H2O-c0 [c 8] + L-Glutamine-e0 [extracellular space] → H+-c0 [c 8] + L-Glutamine-c0 [c 8] + ADP-c0 [c 8] + Phosphate-c0 [c 8] | several | - | HLX50_04975 or HLX50_07335 or HLX50_16180 | -
MNXR100258_c2 | L-Glutamine-e0 [extracellular space] + H2O [cytosol_2] + MNXM3 [cytosol_2] → MNXM37 [cytosol_2] + MNXM1 [cytosol_2] + MNXM9 [cytosol_2] + MNXM40333 [cytosol_2] | several | - | HLX44_RS03150 or HLX44_RS06580 or HLX44_RS12125 or HLX44_RS13410 | -
MNXR101681_c2 | Mn2+-e0 [extracellular space] + 2 MNXM1 [cytosol_2] → 2 H+-e0 [extracellular space] + MNXM2255 [cytosol_2] | several | - | HLX44_RS11400 or HLX44_RS13825 | -
5-Methylthio-D-ribose transport in/out via proton symport | H+-e0 [extracellular space] + 5-Methylthio-D-ribose-e0 [extracellular space] → H+-c0 [c 8] + 5-Methylthio-D-ribose-c0 [c 8] | several | - | - | -
CO transporter via diffusion | CO-c0 [c 8] + H+-e0 [extracellular space] → H+-c0 [c 8] + CO-e0 [extracellular space] | several | - | - | -
MNXR153252_c2_r | CO-e0 [extracellular space] + MNXM1 [cytosol_2] → H+-e0 [extracellular space] + MNXM726638 [cytosol_2] | several | - | - | -
Butyrate transport via proton symport, reversible | H+-e0 [extracellular space] + Butyrate-e0 [extracellular space] → H+-c0 [c 8] + Butyrate-c0 [c 8] | several | - | HLX50_09600 | -
TRANS-RXN-3.ce | K+-c0 [c 8] + H+-e0 [extracellular space] → H+-c0 [c 8] + K+-e0 [extracellular space] | several | - | HLX50_11735 | -
K(+)-importing ATPase | ATP-c0 [c 8] + H2O-c0 [c 8] + K+-e0 [extracellular space] → H+-c0 [c 8] + ADP-c0 [c 8] + Phosphate-c0 [c 8] + K+-c0 [c 8] | several | - | HLX50_04975 or HLX50_14695 | -
TRANS-RXN-188.ce | K+-c0 [c 8] + Na+-e0 [extracellular space] → Na+-c0 [c 8] + K+-e0 [extracellular space] | several | - | HLX50_09770 or HLX50_23190 | -
glycine transport in via sodium symport (periplasm) | Na+-c0 [c 8] + Glycine-c0 [c 8] → Na+-e0 [extracellular space] + Glycine-e0 [extracellular space] | several | - | HLX50_15330 | -
glycine transport in via sodium symport (periplasm) | Na+-e0 [extracellular space] + Glycine-e0 [extracellular space] → Na+-c0 [c 8] + Glycine-c0 [c 8] | several | - | - | -
TRANS-RXN-188.ce | Na+-c0 [c 8] + K+-e0 [extracellular space] → K+-c0 [c 8] + Na+-e0 [extracellular space] | several | - | HLX50_03120 or HLX50_08160 | -
sulfate transport via sodium symport | 2 Na+-e0 [extracellular space] + Sulfate-e0 [extracellular space] → 2 Na+-c0 [c 8] + Sulfate-c0 [c 8] | several | - | HLX50_09390 | -
sulfate transport via sodium symport | 2 Na+-c0 [c 8] + Sulfate-c0 [c 8] → 2 Na+-e0 [extracellular space] + Sulfate-e0 [extracellular space] | several | - | HLX50_08055 | -
MNXR102849_c2 | 2 Na+-e0 [extracellular space] + Phosphate-e0 [extracellular space] → MNXM9 [cytosol_2] + 2 MNXM27 [cytosol_2] | several | - | HLX44_RS16155 and HLX44_RS16160 | -
MNXR101802_c2 | H2O [cytosol_2] + MNXM3 [cytosol_2] + MNXM27 [cytosol_2] → Na+-e0 [extracellular space] + MNXM1 [cytosol_2] + MNXM9 [cytosol_2] + MNXM40333 [cytosol_2] | several | - | HLX44_RS17515 | -
MNXR96796_c2 | 2 Cl--e0 [extracellular space] + MNXM1 [cytosol_2] → H+-e0 [extracellular space] + 2 MNXM735978 [cytosol_2] | several | - | HLX44_RS13780 | -
Chloride/proton antiport | 2 Cl--c0 [c 8] + H+-e0 [extracellular space] → H+-c0 [c 8] + 2 Cl--e0 [extracellular space] | several | - | HLX50_06835 | -
MNXR96796_c3 | 2 Cl--e0 [extracellular space] + MNXM1 [cytosol_3] → H+-e0 [extracellular space] + 2 MNXM735978 [cytosol_3] | several | - | HLX45_07505 | -
Deoxycholate transporter | H+-e0 [extracellular space] + Deoxycholate-e0 [extracellular space] → H+-c0 [c 8] + Deoxycholate-c0 [c 8] | several | - | - | -
MNXR190866_c2 | H+-e0 [extracellular space] + MNXM1104207 [extracellular space] → MNXM1 [cytosol_2] + MNXM1104207 [cytosol_2] | several | - | HLX44_RS20735 | -
MNXR190866_c2_r | MNXM1 [cytosol_2] + MNXM1104207 [cytosol_2] → H+-e0 [extracellular space] + MNXM1104207 [extracellular space] | several | - | HLX44_RS19335 | -
MNXR190868_c2 | Na+-e0 [extracellular space] + MNXM1104207 [extracellular space] → MNXM1104207 [cytosol_2] + MNXM27 [cytosol_2] | several | - | HLX44_RS12125 | -
MNXR190868_c2_r | MNXM1104207 [cytosol_2] + MNXM27 [cytosol_2] → Na+-e0 [extracellular space] + MNXM1104207 [extracellular space] | several | - | HLX44_RS19595 | -
MNXR190866_c3 | H+-e0 [extracellular space] + MNXM1104207 [extracellular space] → MNXM1 [cytosol_3] + MNXM1104207 [cytosol_3] | several | - | HLX45_00790 or HLX45_04210 or HLX45_13250 | -
MNXR190866_c3_r | MNXM1 [cytosol_3] + MNXM1104207 [cytosol_3] → H+-e0 [extracellular space] + MNXM1104207 [extracellular space] | several | - | HLX45_05920 or HLX45_06190 | -
MNXR190868_c3 | Na+-e0 [extracellular space] + MNXM1104207 [extracellular space] → MNXM1104207 [cytosol_3] + MNXM27 [cytosol_3] | several | - | HLX45_01320 or HLX45_07520 | -
MNXR190868_c3_r | MNXM1104207 [cytosol_3] + MNXM27 [cytosol_3] → Na+-e0 [extracellular space] + MNXM1104207 [extracellular space] | several | - | - | -
MNXR190866_c4 | H+-e0 [extracellular space] + MNXM1104207 [extracellular space] → MNXM1 [cytosol_4] + MNXM1104207 [cytosol_4] | several | - | HLX46_RS10880 | -
MNXR190866_c4_r | MNXM1 [cytosol_4] + MNXM1104207 [cytosol_4] → H+-e0 [extracellular space] + MNXM1104207 [extracellular space] | several | - | HLX46_RS00860 or HLX46_RS08455 or HLX46_RS12845 | -
MNXR190868_c4 | Na+-e0 [extracellular space] + MNXM1104207 [extracellular space] → MNXM1104207 [cytosol_4] + MNXM27 [cytosol_4] | several | - | HLX46_RS04150 | -
MNXR190868_c4_r | MNXM1104207 [cytosol_4] + MNXM27 [cytosol_4] → Na+-e0 [extracellular space] + MNXM1104207 [extracellular space] | several | - | HLX46_RS00530 or HLX46_RS10085 | -
MNXR190866_c11 | H+-e0 [extracellular space] + MNXM1104207 [extracellular space] → MNXM1 [cytosol_11] + MNXM1104207 [cytosol_11] | several | - | HRD57_04910 or HRD57_09425 | -
MNXR190866_c11_r | MNXM1 [cytosol_11] + MNXM1104207 [cytosol_11] → H+-e0 [extracellular space] + MNXM1104207 [extracellular space] | several | - | HRD57_05460 | -
MNXR190868_c11 | Na+-e0 [extracellular space] + MNXM1104207 [extracellular space] → MNXM27 [cytosol_11] + MNXM1104207 [cytosol_11] | several | - | HRD57_04900 or HRD57_04905 | -
MNXR190868_c11_r | MNXM27 [cytosol_11] + MNXM1104207 [cytosol_11] → Na+-e0 [extracellular space] + MNXM1104207 [extracellular space] | several | - | - | -
MNXR190866_c7 | H+-e0 [extracellular space] + MNXM1104207 [extracellular space] → MNXM1 [cytosol_7] + MNXM1104207 [cytosol_7] | several | - | HLX49_RS09290 and HLX49_RS09280 | -
MNXR190866_c7_r | MNXM1 [cytosol_7] + MNXM1104207 [cytosol_7] → H+-e0 [extracellular space] + MNXM1104207 [extracellular space] | several | - | HLX49_RS02335 or HLX49_RS11040 or HLX49_RS12470 | -
MNXR190868_c7 | Na+-e0 [extracellular space] + MNXM1104207 [extracellular space] → MNXM1104207 [cytosol_7] + MNXM27 [cytosol_7] | several | - | HLX49_RS00210 | -
MNXR190868_c7_r | MNXM1104207 [cytosol_7] + MNXM27 [cytosol_7] → Na+-e0 [extracellular space] + MNXM1104207 [extracellular space] | several | - | HLX49_RS10600 | -
MNXR190866_c6 | H+-e0 [extracellular space] + MNXM1104207 [extracellular space] → MNXM1 [cytosol_6] + MNXM1104207 [cytosol_6] | several | - | HLX48_RS00470 and HLX48_RS00475 | -
MNXR190866_c6_r | MNXM1 [cytosol_6] + MNXM1104207 [cytosol_6] → H+-e0 [extracellular space] + MNXM1104207 [extracellular space] | several | - | HLX48_RS01770 or HLX48_RS12135 or HLX48_RS14150 | -
MNXR190868_c6 | Na+-e0 [extracellular space] + MNXM1104207 [extracellular space] → MNXM1104207 [cytosol_6] + MNXM27 [cytosol_6] | several | - | HLX48_RS00855 or HLX48_RS01645 or HLX48_RS01790 | -
MNXR190868_c6_r | MNXM1104207 [cytosol_6] + MNXM27 [cytosol_6] → Na+-e0 [extracellular space] + MNXM1104207 [extracellular space] | several | - | HLX48_RS02225 or HLX48_RS08215 | -
MNXR190866_c10 | H+-e0 [extracellular space] + MNXM1104207 [extracellular space] → MNXM1 [cytosol_10] + MNXM1104207 [cytosol_10] | several | - | HLX51_09885 | -
MNXR190866_c10_r | MNXM1 [cytosol_10] + MNXM1104207 [cytosol_10] → H+-e0 [extracellular space] + MNXM1104207 [extracellular space] | several | - | HLX51_03375 or HLX51_03980 or HLX51_06325 or HLX51_08350 or HLX51_08415 or HLX51_09190 or HLX51_11220 | -
MNXR190868_c10 | Na+-e0 [extracellular space] + MNXM1104207 [extracellular space] → MNXM1104207 [cytosol_10] + MNXM27 [cytosol_10] | several | - | - | -
MNXR190868_c10_r | MNXM1104207 [cytosol_10] + MNXM27 [cytosol_10] → Na+-e0 [extracellular space] + MNXM1104207 [extracellular space] | several | - | HLX51_04190 or HLX51_08390 | -
MNXR190866_c5 | H+-e0 [extracellular space] + MNXM1104207 [extracellular space] → MNXM1 [cytosol_5] + MNXM1104207 [cytosol_5] | several | - | HLX47_RS00595 and HLX47_RS00600 | -
MNXR190866_c5_r | MNXM1 [cytosol_5] + MNXM1104207 [cytosol_5] → H+-e0 [extracellular space] + MNXM1104207 [extracellular space] | several | - | HLX47_RS03575 or HLX47_RS07745 or HLX47_RS06840 or HLX47_RS07955 | -
MNXR190868_c5 | Na+-e0 [extracellular space] + MNXM1104207 [extracellular space] → MNXM1104207 [cytosol_5] + MNXM27 [cytosol_5] | several | - | HLX47_RS09180 | -
MNXR190868_c5_r | MNXM1104207 [cytosol_5] + MNXM27 [cytosol_5] → Na+-e0 [extracellular space] + MNXM1104207 [extracellular space] | several | - | HLX47_RS02115 or HLX47_RS05275 or HLX47_RS05540 or HLX47_RS05580 or HLX47_RS12220 or HLX47_RS13135 or HLX47_RS13245 or HLX47_RS13790 | -
MNXR190866_c12 | H+-e0 [extracellular space] + MNXM1104207 [extracellular space] → MNXM1 [cytosol_12] + MNXM1104207 [cytosol_12] | several | - | HLV32_RS11605 | -
MNXR190866_c12_r | MNXM1 [cytosol_12] + MNXM1104207 [cytosol_12] → H+-e0 [extracellular space] + MNXM1104207 [extracellular space] | several | - | HLV32_RS06740 | -
MNXR190868_c12 | Na+-e0 [extracellular space] + MNXM1104207 [extracellular space] → MNXM1104207 [cytosol_12] + MNXM27 [cytosol_12] | several | - | HLV32_RS05150 | -
MNXR190868_c12_r | MNXM1104207 [cytosol_12] + MNXM27 [cytosol_12] → Na+-e0 [extracellular space] + MNXM1104207 [extracellular space] | several | - | HLV32_RS11155 | -
MNXR190866_c13 | H+-e0 [extracellular space] + MNXM1104207 [extracellular space] → MNXM1 [cytosol_13] + MNXM1104207 [cytosol_13] | several | - | HLV40_RS16435 | -
MNXR190866_c13_r | MNXM1 [cytosol_13] + MNXM1104207 [cytosol_13] → H+-e0 [extracellular space] + MNXM1104207 [extracellular space] | several | - | HLV40_RS03355 or HLV40_RS04225 | -
MNXR190868_c13 | Na+-e0 [extracellular space] + MNXM1104207 [extracellular space] → MNXM1104207 [cytosol_13] + MNXM27 [cytosol_13] | several | - | (HLV40_RS09220 or HLV40_RS09340) and HLV40_RS15605 | -
MNXR190868_c13_r | MNXM1104207 [cytosol_13] + MNXM27 [cytosol_13] → Na+-e0 [extracellular space] + MNXM1104207 [extracellular space] | several | - | - | -
MNXR190866_c1 | H+-e0 [extracellular space] + MNXM1104207 [extracellular space] → MNXM1 [cytosol_1] + MNXM1104207 [cytosol_1] | several | - | HLX43_12730 and HLX43_12740 | -
MNXR190866_c1_r | MNXM1 [cytosol_1] + MNXM1104207 [cytosol_1] → H+-e0 [extracellular space] + MNXM1104207 [extracellular space] | several | - | HLX43_00555 or HLX43_01085 or HLX43_13210 | -
MNXR190868_c1 | Na+-e0 [extracellular space] + MNXM1104207 [extracellular space] → MNXM1104207 [cytosol_1] + MNXM27 [cytosol_1] | several | - | HLX43_05090 | -
MNXR190868_c1_r | MNXM1104207 [cytosol_1] + MNXM27 [cytosol_1] → Na+-e0 [extracellular space] + MNXM1104207 [extracellular space] | several | - | HLX43_10375 | -
MNXR95692_c2 | L-Alanine-e0 [extracellular space] + Na+-e0 [extracellular space] → MNXM1105732 [cytosol_2] + MNXM27 [cytosol_2] | several | - | HLX44_RS07960 or HLX44_RS14560 | -
MNXR95692_c2_r | MNXM1105732 [cytosol_2] + MNXM27 [cytosol_2] → L-Alanine-e0 [extracellular space] + Na+-e0 [extracellular space] | several | - | HLX44_RS06850 or HLX44_RS05715 or HLX44_RS11245 or HLX44_RS17515 or HLX44_RS17865 or HLX44_RS18130 | -
MNXR151244_c2 | H+-e0 [extracellular space] + L-Alanine-e0 [extracellular space] → MNXM1 [cytosol_2] + MNXM1105732 [cytosol_2] | several | - | HLX44_RS05155 or HLX44_RS16855 or HLX44_RS18130 or HLX44_RS19745 | -
MNXR151244_c2_r | MNXM1 [cytosol_2] + MNXM1105732 [cytosol_2] → H+-e0 [extracellular space] + L-Alanine-e0 [extracellular space] | several | - | - | -
MNXR95703_c2 | L-Alanine-e0 [extracellular space] + H2O [cytosol_2] + MNXM3 [cytosol_2] → MNXM1 [cytosol_2] + MNXM9 [cytosol_2] + MNXM40333 [cytosol_2] + MNXM1105732 [cytosol_2] | several | - | HLX44_RS06230 | -
MNXR97032_c2 | 2 MNXM1 [cytosol_2] + 0.5 MNXM735438 [cytosol_2] + MNXM223 [cytosol_2] → 2 H+-e0 [extracellular space] + H2O [cytosol_2] + MNXM509 [cytosol_2] | several | - | HLX44_RS07475 | -
MNXR188992_c2 | H+-e0 [extracellular space] + MNXM1103104 [extracellular space] → MNXM1 [cytosol_2] + MNXM1103104 [cytosol_2] | several | - | HLX44_RS01430 | -
MNXR188992_c2_r | MNXM1 [cytosol_2] + MNXM1103104 [cytosol_2] → H+-e0 [extracellular space] + MNXM1103104 [extracellular space] | several | - | HLX44_RS17480 or HLX44_RS19335 | -
MNXR188994_c2 | Na+-e0 [extracellular space] + MNXM1103104 [extracellular space] → MNXM1103104 [cytosol_2] + MNXM27 [cytosol_2] | several | - | HLX44_RS10420 | -
MNXR188994_c2_r | MNXM1103104 [cytosol_2] + MNXM27 [cytosol_2] → Na+-e0 [extracellular space] + MNXM1103104 [extracellular space] | several | - | HLX44_RS19595 | -
MNXR188992_c3 | H+-e0 [extracellular space] + MNXM1103104 [extracellular space] → MNXM1 [cytosol_3] + MNXM1103104 [cytosol_3] | several | - | HLX45_07175 or HLX45_08435 | -
MNXR188992_c3_r | MNXM1 [cytosol_3] + MNXM1103104 [cytosol_3] → H+-e0 [extracellular space] + MNXM1103104 [extracellular space] | several | - | HLX45_06190 | -
MNXR188994_c3 | Na+-e0 [extracellular space] + MNXM1103104 [extracellular space] → MNXM1103104 [cytosol_3] + MNXM27 [cytosol_3] | several | - | HLX45_01135 or HLX45_15280 | -
MNXR188994_c3_r | MNXM1103104 [cytosol_3] + MNXM27 [cytosol_3] → Na+-e0 [extracellular space] + MNXM1103104 [extracellular space] | several | - | HLX45_14455 | -
MNXR188992_c4 | H+-e0 [extracellular space] + MNXM1103104 [extracellular space] → MNXM1 [cytosol_4] + MNXM1103104 [cytosol_4] | several | - | HLX46_RS01675 | -
MNXR188992_c4_r | MNXM1 [cytosol_4] + MNXM1103104 [cytosol_4] → H+-e0 [extracellular space] + MNXM1103104 [extracellular space] | several | - | HLX46_RS00650 or HLX46_RS10075 or HLX46_RS12845 | -
MNXR188994_c4 | Na+-e0 [extracellular space] + MNXM1103104 [extracellular space] → MNXM1103104 [cytosol_4] + MNXM27 [cytosol_4] | several | - | HLX46_RS07160 | -
MNXR188994_c4_r | MNXM1103104 [cytosol_4] + MNXM27 [cytosol_4] → Na+-e0 [extracellular space] + MNXM1103104 [extracellular space] | several | - | HLX46_RS03060 or HLX46_RS11570 | -
MNXR188992_c7 | H+-e0 [extracellular space] + MNXM1103104 [extracellular space] → MNXM1 [cytosol_7] + MNXM1103104 [cytosol_7] | several | - | HLX49_RS09290 and HLX49_RS09280 | -

Subsystem: Transport